Gut microbiome atlas model msp_0999: Ubiquinone and other terpenoid-quinone biosynthesis
Organism: Collinsella stercoris (metagenomic species pangenome msp_0999)
3 reactions.
The model file names no subsystems; reactions are grouped by the subsystem or pathway that their identifiers have in BiGG, VMH, KEGG or MetaCyc, so a group may be only a fragment of its pathway.

reaction | equation | compartment | EC | gene rule | PMID
rxn00527: L-Tyrosine:2-oxoglutarate aminotransferase | 2-Oxoglutarate + L-Tyrosine <-> L-Glutamate + p-hydroxyphenylpyruvate | cytosol | 2.6.1.1, 2.6.1.1, 2.6.1.9, 2.6.1.5, 2.6.1.57, 2.6.1.9 | - | -
rxn05023 | H2O + 1,4-Dihydroxy-2-naphthoyl-CoA -> CoA + H+ + 1-4-Dihydroxy-2-naphthoate | cytosol | 3.1.2.- | - | -
rxn11702: 2-succinyl-5-enolpyruvyl-6-hydroxy-3-cyclohexene-1-carboxylate | 2-Oxoglutarate + H+ + Isochorismate -> CO2 + 2-Succinyl-5-enolpyruvyl-6-hydroxy-3-cyclohexene-1-carboxylate | cytosol | 2.2.1.9 | - | -